Carbohydrate Metabolism in an organism or community that the file does not name
Subsystem of SRR9205690.asm1 (Gibbons-Lab/2021_microbiome_course_data), a genome-scale metabolic model of an organism or community that the file does not name. It holds 3 reactions and 2 genes.
The model file names no subsystems; reactions are grouped by the subsystem or pathway that their identifiers have in BiGG, VMH, KEGG or MetaCyc, so a group may be only a fragment of its pathway.

1. Acetate CoA ligase AMP-forming
   Acetate + ATP → Acetyl adenylate + Diphosphate  (cytosol)
   Genes: k141_35_173

2. Acetyl adenylate CoA ligase AMP-forming
   Acetyl adenylate + Coenzyme A ⇌ Acetyl-CoA + AMP  (cytosol)
   Genes: k141_35_173

3. Aldose 1-epimerase, EC 5.1.3.3
   Alpha D-glucose ⇌ D-Glucose  (cytosol)
   Genes: k141_34_22

Genes: k141_35_173, k141_34_22